BiGGr 562_46721: Cofactor and Prosthetic Group Biosynthesis
Organism: Escherichia coli (genome 562.46721)
145 reactions and 133 genes.
The model file names no subsystems; reactions are grouped by the subsystem or pathway that their identifiers have in BiGG, VMH, KEGG or MetaCyc, so a group may be only a fragment of its pathway.

1. 3,4-Dihydroxy-2-butanone-4-phosphate synthase (DB4PS), EC 4.1.99.12
   D-ribulose 5-phosphate(2-) -> (2S)-2-hydroxy-3-oxobutyl phosphate(2-) + formate + hydron  (cytosol)
   Genes: FLICKFKO_00769

2. 5-amino-6-(5-phosphoribosylamino)uracil reductase (APRAUR), EC 1.1.1.193
   5-amino-6-(5-phospho-D-ribosylamino)uracil(2-) + hydron + NADPH(4-) -> 5-amino-6-(5-phosphoribitylamino)uracil(2-) + NADP(3-)  (cytosol)
   Genes: FLICKFKO_04120

3. pyrimidine phosphatase (PMDPHT), EC 3.1.3.-, 3.1.3.104
   5-amino-6-(5-phosphoribitylamino)uracil(2-) + H2O -> 5-amino-6-(D-ribitylamino)uracil + phosphate  (cytosol)
   Genes: FLICKFKO_03650 or FLICKFKO_05285

4. glutathione oxidoreductase (GTHOr), EC 1.8.1.7
   glutathione disulfide(2-) + hydron + NADPH(4-) <-> 2 glutathionate(1-) + NADP(3-)  (cytosol)
   Genes: FLICKFKO_00310

5. formaldehyde glutathione ligase (spontaneous) (FALGTHLs), EC 4.4.1.22
   formaldehyde + glutathionate(1-) <-> S-(hydroxymethyl)glutathione(1-)  (cytosol)
   Genes: none (spontaneous)

6. formaldehyde dehydrogenase (FALDH2), EC 1.1.1, 1.1.1.284
   S-(hydroxymethyl)glutathione(1-) + NAD(1-) <-> S-formylglutathionate(1-) + hydron + NADH(2-)  (cytosol)
   Genes: FLICKFKO_04177

7. S-Formylglutathione hydralase (SFGTHi), EC 3.1.2.12
   S-formylglutathionate(1-) + H2O -> formate + glutathionate(1-) + hydron  (cytosol)
   Genes: FLICKFKO_01673 or FLICKFKO_04178

8. coproporphyrinogen oxidase (O2 required) (CPPPGO), EC 1.3.3.3
   coproporphyrinogen III(4-) + 2 hydron + dioxygen -> 2 CO2 + 2 H2O + protoporphyrinogen(2-)  (cytosol)
   Genes: FLICKFKO_01403

9. protoporphyrinogen oxidase (aerobic) (PPPGO), EC 1.3.3.4
   1.5 dioxygen + protoporphyrinogen(2-) -> 3 H2O + protoporphyrinate  (cytosol)
   Genes: FLICKFKO_05248

10. Ferrochelatase (FCLT), EC 4.99.1.1
   iron(2+) + protoporphyrinate -> 2 hydron + ferroheme b(2-)  (cytosol)
   Genes: FLICKFKO_04058 or FLICKFKO_01408 or FLICKFKO_03407

11. uroporphyrinogen decarboxylase (uroporphyrinogen III) (UPPDC1), EC 4.1.1.37
   4 hydron + uroporphyrinogen III(8-) -> 4 CO2 + coproporphyrinogen III(4-)  (cytosol)
   Genes: FLICKFKO_05087

12. Oxygen Independent coproporphyrinogen-III oxidase (CPPPGO2), EC 1.3.98.3, 1.3.99.22
   2 (S)-S-adenosyl-L-methionine + coproporphyrinogen III(4-) -> 2 CO2 + 2 5'-deoxyadenosine + 2 L-methionine + protoporphyrinogen(2-)  (cytosol)
   Genes: FLICKFKO_05231

13. 5'-deoxyadenosine nuclosidase (5DOAN)
   5'-deoxyadenosine + H2O -> 5-deoxy-D-ribose + adenine  (cytosol)
   Genes: FLICKFKO_04457

14. protoporphyrinogen oxidase (anaerobic) (PPPGO3), EC 1.3.3.4
   3 fumarate(2-) + protoporphyrinogen(2-) -> protoporphyrinate + 3 succinate(2-)  (cytosol)
   Genes: FLICKFKO_05248

15. thiamine-phosphate diphosphorylase (TMPPP), EC 2.5.1.3
   4-amino-2-methyl-5-diphosphonatooxymethylpyrimidine(3-) + 4-methyl-5-(2-phosphonatooxyethyl)thiazole(2-) + hydron -> diphosphate(3-) + thiamine(1+) monophosphate(2-)  (cytosol)
   Genes: FLICKFKO_05091

16. (L-seryl)adenylate synthase (SERASr)
   ATP(4-) + hydron + L-serine <-> diphosphate(3-) + L-seryl-AMP  (cytosol)
   Genes: FLICKFKO_03959

17. enterochelin synthase (ENTCS)
   3 2,3-dihydroxybenzoyl 5'-adenylate(1-) + 3 L-seryl-AMP -> 6 adenosine 5'-monophosphate(2-) + enterobactin + 9 hydron  (cytosol)
   Genes: FLICKFKO_03963

18. phosphopantothenoylcysteine decarboxylase (PPCDC), EC 4.1.1.36
   N-[(R)-4-phosphonatopantothenoyl]-L-cysteinate(3-) + hydron -> CO2 + D-pantetheine 4'-phosphate(2-)  (cytosol)
   Genes: FLICKFKO_00160

19. pantetheine-phosphate adenylyltransferase (PTPATi), EC 2.7.7.3
   ATP(4-) + hydron + D-pantetheine 4'-phosphate(2-) -> 3'-dephospho-CoA(2-) + diphosphate(3-)  (cytosol)
   Genes: FLICKFKO_00165

20. dephospho-CoA kinase (DPCOAK), EC 2.7.1.24
   ATP(4-) + 3'-dephospho-CoA(2-) -> ADP(3-) + coenzyme A(4-) + hydron  (cytosol)
   Genes: FLICKFKO_04566

21. ThDP adenylyl transferase (ThDPAT), EC 2.7.7
   ADP(3-) + hydron + thiamine(1+) diphosphate(3-) -> adenosine thiamine triphosphate(2-) + phosphate  (cytosol)

22. o-succinylbenzoate-CoA ligase (SUCBZL), EC 6.2.1.26
   ATP(4-) + coenzyme A(4-) + 2-succinatobenzoate -> adenosine 5'-monophosphate(2-) + diphosphate(3-) + 4-(2-carboxyphenyl)-4-oxobutanoyl-CoA(5-)  (cytosol)
   Genes: FLICKFKO_01568

23. 1,4-dihydroxy-2-napthoyl-CoA synthase (DHNCOAS)
   hydron + 4-(2-carboxyphenyl)-4-oxobutanoyl-CoA(5-) -> 1,4-dihydroxy-2-naphthoyl-CoA(4-) + H2O  (cytosol)
   Genes: FLICKFKO_01566

24. 1,4-dihydroxy-2-napthoyl-CoA thioesterase (DHNCOAT)
   1,4-dihydroxy-2-naphthoyl-CoA(4-) + H2O -> coenzyme A(4-) + 1,4-dihydroxy-2-naphthoate + hydron  (cytosol)
   Genes: FLICKFKO_02394

25. 1,4-dihydroxy-2-naphthoate octaprenyltransferase (DHNAOT4), EC 2.5.1.74
   1,4-dihydroxy-2-naphthoate + hydron + all-trans-octaprenyl diphosphate(3-) -> 2-demethylmenaquinol-8 + CO2 + diphosphate(3-)  (cytosol)
   Genes: FLICKFKO_05159

26. S-adenosylmethione:2-demthylmenaquinole methyltransferase (menaquinone 8) (AMMQLT8), EC 2.1.1.163
   2-demethylmenaquinol-8 + (S)-S-adenosyl-L-methionine -> S-adenosyl-L-homocysteine zwitterion + hydron + menaquinol-8  (cytosol)
   Genes: FLICKFKO_05263

27. nicotinamide-nucleotide adenylyltransferase (NMNAT), EC 2.7.7.1, 2.7.7.18
   ATP(4-) + hydron + NMN(-) -> NAD(1-) + diphosphate(3-)  (cytosol)
   Genes: FLICKFKO_04681 or FLICKFKO_03906

28. NAD kinase (NADK), EC 2.7.1.23
   ATP(4-) + NAD(1-) -> ADP(3-) + hydron + NADP(3-)  (cytosol)
   Genes: FLICKFKO_01225

29. 2,3-dihydro-2,3-dihydroxybenzoate dehydrogenase (DHBD), EC 1.3.1.28
   2,3-dihydroxy-2,3-dihydrobenzoate + NAD(1-) <-> 2,3-dihydroxybenzoate + hydron + NADH(2-)  (cytosol)
   Genes: FLICKFKO_03949

30. 2,3-dihydroxybenzoate adenylate synthase (DHBS), EC 2.7.7.58
   2,3-dihydroxybenzoate + ATP(4-) + hydron -> 2,3-dihydroxybenzoyl 5'-adenylate(1-) + diphosphate(3-)  (cytosol)
   Genes: FLICKFKO_03951

31. 1-deoxy-D-xylulose 5-phosphate synthase (DXPS), EC 2.2.1.7
   glyceraldehyde 3-phosphate(2-) + hydron + pyruvate -> CO2 + 1-deoxy-D-xylulose 5-phosphate(2-)  (cytosol)
   Genes: FLICKFKO_04112

32. 1-deoxy-D-xylulose reductoisomerase (DXPRIi), EC 1.1.1.267
   1-deoxy-D-xylulose 5-phosphate(2-) + hydron + NADPH(4-) -> 2-C-methyl-D-erythritol 4-phosphate(2-) + NADP(3-)  (cytosol)
   Genes: FLICKFKO_04445

33. 2-C-methyl-D-erythritol 4-phosphate cytidylyltransferase (MEPCT), EC 2.7.7.60
   2-C-methyl-D-erythritol 4-phosphate(2-) + CTP(4-) + hydron -> 4-CDP-2-C-methyl-D-erythritol(2-) + diphosphate(3-)  (cytosol)
   Genes: FLICKFKO_01092

34. 4-(cytidine 5'-diphospho)-2-C-methyl-D-erythritol kinase (CDPMEK), EC 2.7.1.148
   4-CDP-2-C-methyl-D-erythritol(2-) + ATP(4-) -> 4-CDP-2-C-methyl-D-erythritol 2-phosphate(4-) + ADP(3-) + hydron  (cytosol)
   Genes: FLICKFKO_03015

35. 2-C-methyl-D-erythritol 2,4-cyclodiphosphate synthase (MECDPS), EC 4.6.1.12
   4-CDP-2-C-methyl-D-erythritol 2-phosphate(4-) -> 2-C-methyl-D-erythritol 2,4-cyclic diphosphate(2-) + cytidine 5'-monophosphate(2-)  (cytosol)
   Genes: FLICKFKO_01093

36. nicotinate-nucleotide diphosphorylase (carboxylating) (NNDPR), EC 2.4.2.19
   2 hydron + 5-O-phosphonato-alpha-D-ribofuranosyl diphosphate(5-) + quinolinate(2-) -> CO2 + nicotinate D-ribonucleotide(2-) + diphosphate(3-)  (cytosol)
   Genes: FLICKFKO_04561

37. Nicotinate-nucleotide dimethylbenzimidazole phosphoribosyltransferase (NNDMBRT), EC 2.4.2.21
   5,6-dimethylbenzimidazole + nicotinate D-ribonucleotide(2-) -> alpha-ribazole 5'-phosphate(2-) + hydron + nicotinate  (cytosol)
   Genes: FLICKFKO_02001

38. alpha-ribazole 5-phosphate phosphatase (RZ5PP), EC 3.1.3.73
   alpha-ribazole 5'-phosphate(2-) + H2O -> phosphate + alpha-ribazole  (cytosol)
   Genes: FLICKFKO_03907

39. Adenosylcobalamin 5'-phosphate synthase (ADOCBLS), EC 2.7.8.26
   adenosylcobinamide guanosyl diphosphate(1-) + alpha-ribazole -> cobamamide + guanosine 5'-monophosphate(2-) + hydron  (cytosol)
   Genes: FLICKFKO_02000

40. cob(I)alamin adenosyltransferase (CBLAT), EC 2.5.1.17
   ATP(4-) + cob(I)alamin(1-) + hydron <-> cobamamide + triphosphate(4-)  (cytosol)
   Genes: FLICKFKO_02892

41. Cobinamide adenyltransferase (CBIAT), EC 2.5.1.17
   ATP(4-) + cobinamide + hydron <-> adenosylcobinamide + triphosphate(4-)  (cytosol)
   Genes: FLICKFKO_02892

42. Adenosyl cobinamide kinase (ADOCBIK), EC 2.7.1.156
   adenosylcobinamide + ATP(4-) -> adenosylcobinamide phosphate(1-) + ADP(3-) + hydron  (cytosol)
   Genes: FLICKFKO_01999

43. Adenosyl cobinamide phosphate guanyltransferase (ACBIPGT), EC 2.7.7.62
   adenosylcobinamide phosphate(1-) + GTP(4-) + hydron -> adenosylcobinamide guanosyl diphosphate(1-) + diphosphate(3-)  (cytosol)
   Genes: FLICKFKO_01999

44. Octaprenyl-hydroxybenzoate decarboxylase (OPHBDC), EC 4.1.1.98
   4-hydroxy-3-octaprenylbenzoate + hydron -> 2-octaprenylphenol + CO2  (cytosol)
   Genes: FLICKFKO_01100 and FLICKFKO_01521

45. 2-Octaprenylphenol hydroxylase (anaerobic) (OPHHX3)
   2-octaprenylphenol + 2 ATP(4-) + 3 H2O + NAD(1-) -> 3-(all-trans-octaprenyl)benzene-1,2-diol + 2 ADP(3-) + 3 hydron + NADH(2-) + 2 phosphate  (cytosol)

46. 2-octaprenyl-6-hydroxyphenol methylase (OHPHM), EC 2.1.1.222
   3-(all-trans-octaprenyl)benzene-1,2-diol + (S)-S-adenosyl-L-methionine -> 2-methoxy-6-(all-trans-octaprenyl)phenol + S-adenosyl-L-homocysteine zwitterion + hydron  (cytosol)
   Genes: FLICKFKO_01601

47. 2-octaprenyl-6-methoxyphenol hydroxylase (NADPH) (OMPHHXy)
   2-methoxy-6-(all-trans-octaprenyl)phenol + hydron + NADPH(4-) + dioxygen -> 6-methoxy-2-octaprenylhydroquinone + H2O + NADP(3-)  (cytosol)
   Genes: FLICKFKO_00907

48. 2-Octaprenyl-6-methoxy-benzoquinol methylase (OMBZLM), EC 2.1.1.201
   6-methoxy-2-octaprenylhydroquinone + (S)-S-adenosyl-L-methionine -> 5-methoxy-2-methyl-3-octaprenylhydroquinone + S-adenosyl-L-homocysteine zwitterion + hydron  (cytosol)
   Genes: FLICKFKO_05263

49. 2-Octaprenyl-3-methyl-6-methoxy-1,4-benzoquinol hydroxylase (anaerobic) (OMMBLHX3)
   5-methoxy-2-methyl-3-octaprenylhydroquinone + 2 ATP(4-) + 3 H2O + NAD(1-) -> 3-demethylubiquinol-8 + 2 ADP(3-) + 3 hydron + NADH(2-) + 2 phosphate  (cytosol)

50. 3-Dimethylubiquinonol 3-methyltransferase (DMQMT), EC 2.1.1.64
   3-demethylubiquinol-8 + (S)-S-adenosyl-L-methionine -> S-adenosyl-L-homocysteine zwitterion + hydron + ubiquinol-8  (cytosol)
   Genes: FLICKFKO_01601

51. 1-hydroxy-2-methyl-2-(E)-butenyl 4-diphosphate reductase (dmpp) (DMPPS), EC 1.17.1.2
   (2E)-4-hydroxy-3-methylbut-2-enyl diphosphate(3-) + hydron + NADH(2-) -> prenyl diphosphate(3-) + H2O + NAD(1-)  (cytosol)
   Genes: FLICKFKO_04640

52. dimethylallyltranstransferase (DMATT), EC 2.5.1.1
   prenyl diphosphate(3-) + isopentenyl diphosphate(3-) -> geranyl diphosphate(3-) + diphosphate(3-)  (cytosol)
   Genes: FLICKFKO_04111

53. geranyltranstransferase (GRTT), EC 2.5.1.10
   geranyl diphosphate(3-) + isopentenyl diphosphate(3-) -> 2-trans,6-trans-farnesyl diphosphate(3-) + diphosphate(3-)  (cytosol)
   Genes: FLICKFKO_04111

54. Undecaprenyl diphosphate synthase (UDCPDPS), EC 2.5.1, 2.5.1.31, 2.5.1.
   2-trans,6-trans-farnesyl diphosphate(3-) + 8 isopentenyl diphosphate(3-) -> 8 diphosphate(3-) + ditrans,polycis-undecaprenyl diphosphate(3-)  (cytosol)
   Genes: FLICKFKO_04444

55. Octaprenyl pyrophosphate synthase (OCTDPS), EC 2.5.1.90
   2-trans,6-trans-farnesyl diphosphate(3-) + 5 isopentenyl diphosphate(3-) -> all-trans-octaprenyl diphosphate(3-) + 5 diphosphate(3-)  (cytosol)
   Genes: FLICKFKO_00627

56. Hydroxybenzoate octaprenyltransferase (HBZOPT), EC 2.5.1.39
   4-hydroxybenzoate + all-trans-octaprenyl diphosphate(3-) -> 4-hydroxy-3-octaprenylbenzoate + diphosphate(3-)  (cytosol)
   Genes: FLICKFKO_05037

57. isopentenyl-diphosphate D-isomerase (IPDDI), EC 5.3.3.2
   isopentenyl diphosphate(3-) <-> prenyl diphosphate(3-)  (cytosol)
   Genes: FLICKFKO_00924

58. NAD nucleosidase (NADN), EC 3.2.2.5, 3.2.2.6, 3.5.1.-
   H2O + NAD(1-) -> ADP-D-ribose(2-) + hydron + nicotinamide  (cytosol)

59. 1-hydroxy-2-methyl-2-(E)-butenyl 4-diphosphate reductase (ipdp) (IPDPS), EC 1.17.1.2
   (2E)-4-hydroxy-3-methylbut-2-enyl diphosphate(3-) + hydron + NADH(2-) -> H2O + isopentenyl diphosphate(3-) + NAD(1-)  (cytosol)
   Genes: FLICKFKO_04640

60. Pyridoxine 5'-phosphate synthase (PDX5PS)
   1-deoxy-D-xylulose 5-phosphate(2-) + NAD(1-) + 4-(phosphonatooxy)-L-threonine(2-) -> CO2 + 2 H2O + hydron + NADH(2-) + pyridoxine 5'-phosphate(2-) + phosphate  (cytosol)
   Genes: FLICKFKO_01273 and FLICKFKO_04614

61. diaminohydroxyphosphoribosylaminopryrimidine deaminase (25drapp) (DHPPDA2), EC 3.5.4.26
   2,5-diamino-6-(1-D-ribosylamino)pyrimidin-4(3H)-one 5'-phosphate(2-) + H2O + hydron -> 5-amino-6-(5-phospho-D-ribosylamino)uracil(2-) + ammonium  (cytosol)
   Genes: FLICKFKO_04120

62. aspartate 1-decarboxylase (ASP1DC), EC 4.1.1.11, 4.1.1.15
   L-aspartate(1-) + hydron -> beta-alanine + CO2  (cytosol)
   Genes: FLICKFKO_04539

63. pantothenate synthase (PANTS), EC 6.3.2.1
   beta-alanine + ATP(4-) + (R)-pantoate -> adenosine 5'-monophosphate(2-) + hydron + (R)-pantothenate + diphosphate(3-)  (cytosol)
   Genes: FLICKFKO_04537

64. Biotin sulfoxide reductase (BSORy), EC 1.-.-.-
   biotinate sulfoxide(1-) + hydron + NADPH(4-) -> biotinate + H2O + NADP(3-)  (cytosol)
   Genes: FLICKFKO_00241

65. NADP phosphatase (NADPPPS), EC 3.1.3.-, 3.1.3.1, 3.1.3.2
   H2O + NADP(3-) -> NAD(1-) + phosphate  (cytosol)

66. Erythrose 4-phosphate dehydrogenase (E4PD), EC 1.2.1.72
   D-erythrose 4-phosphate(2-) + H2O + NAD(1-) <-> 4-O-phosphonato-D-erythronate(3-) + 2 hydron + NADH(2-)  (cytosol)
   Genes: FLICKFKO_00886 or FLICKFKO_02297 or FLICKFKO_02779

67. Erythronate 4-phosphate (4per) dehydrogenase (PERD), EC 1.1.1.290
   4-O-phosphonato-D-erythronate(3-) + NAD(1-) <-> hydron + NADH(2-) + (R)-3-hydroxy-2-oxo-4-(phosphonatoooxy)butanoate  (cytosol)
   Genes: FLICKFKO_01512

68. Biotin sulfoxide reductase (BSORx)
   biotinate sulfoxide(1-) + hydron + NADH(2-) -> biotinate + H2O + NAD(1-)  (cytosol)
   Genes: FLICKFKO_00241

69. pyridoxine 5'-phosphate oxidase (anaerboic (PDX5PO2)
   NAD(1-) + pyridoxine 5'-phosphate(2-) -> hydron + NADH(2-) + pyridoxal 5'-phosphate(2-)  (cytosol)

70. flavin reductase (FLVR), EC 1.5.1.30, 1.5.1.41
   hydron + NADPH(4-) + riboflavin -> NADP(3-) + 1,5-dihydroriboflavin  (cytosol)
   Genes: FLICKFKO_05254 or (FLICKFKO_01074 and FLICKFKO_01075)

71. dihydrofolate reductase (DHFR), EC 1.5.1.3
   dihydrofolate(2-) + hydron + NADPH(4-) <-> NADP(3-) + (6S)-5,6,7,8-tetrahydrofolate(2-)  (cytosol)
   Genes: FLICKFKO_02479 or FLICKFKO_04620

72. 2-dehydropantoate 2-reductase (DPR), EC 1.1.1.169
   2-dehydropantoate + hydron + NADPH(4-) -> NADP(3-) + (R)-pantoate  (cytosol)
   Genes: FLICKFKO_04107 or FLICKFKO_05325

73. flavin reductase (NAD) (FLVRx), EC 1.5.1.36, 1.5.1.41
   hydron + NADH(2-) + riboflavin -> NAD(1-) + 1,5-dihydroriboflavin  (cytosol)
   Genes: FLICKFKO_05254

74. 7-cyano-7-deazaguanine reductase (CDGR), EC 1.7.1.13
   3 hydron + 2 NADPH(4-) + 7-cyano-7-deazaguanine -> 2 NADP(3-) + 7-ammoniomethyl-7-deazaguanine  (cytosol)
   Genes: FLICKFKO_04890

75. 7-deaza-7-carboxyguanine synthase (CDGS), EC 4.3.99.3
   5,6,7,8-tetrahydropterin-6-carboxylate + hydron -> 7-carboxylato-7-deazaguanine + ammonium  (cytosol)

76. 7-cyano-7-carbaguanine synthase (CCGS), EC 6.3.4.20
   ATP(4-) + 7-carboxylato-7-deazaguanine + ammonium -> ADP(3-) + H2O + hydron + phosphate + 7-cyano-7-deazaguanine  (cytosol)
   Genes: FLICKFKO_04088

77. Dihydromonapterin reductase (DHMPTR)
   7,8-dihydromonapterin + hydron + NADPH(4-) -> NADP(3-) + tetrahydromonapterin  (cytosol)
   Genes: FLICKFKO_02479

78. 2-succinyl-5-enolpyruvyl-6-hydroxy-3-cyclohexene-1-carboxylate synthase (SEPHCHCS), EC 2.2.1.9
   2-oxoglutarate(2-) + hydron + isochorismate(2-) -> (1R,2S,5S,6S)-2-(3-carboxylatopropanoyl)-5-[(1-carboxylatovinyl)oxy]-6-hydroxycyclohex-3-ene-1-carboxylate + CO2  (cytosol)
   Genes: FLICKFKO_01564

79. 2-succinyl-6-hydroxy-2,4-cyclohexadiene 1-carboxylate synthase (SHCHCS3), EC 4.2.99.20
   (1R,2S,5S,6S)-2-(3-carboxylatopropanoyl)-5-[(1-carboxylatovinyl)oxy]-6-hydroxycyclohex-3-ene-1-carboxylate -> (1R,6R)-2-(3-carboxylatopropanoyl)-6-hydroxycyclohexa-2,4-diene-1-carboxylate + pyruvate  (cytosol)
   Genes: FLICKFKO_01565

80. O-succinylbenzoate-CoA synthase (SUCBZS), EC 4.2.1.113
   (1R,6R)-2-(3-carboxylatopropanoyl)-6-hydroxycyclohexa-2,4-diene-1-carboxylate -> H2O + 2-succinatobenzoate  (cytosol)
   Genes: FLICKFKO_01567

81. 2-Octaprenyl-3-methyl-6-methoxy-1,4-benzoquinol hydroxylase (NADPHl) (OMMBLHXy)
   5-methoxy-2-methyl-3-octaprenylhydroquinone + hydron + NADPH(4-) + dioxygen -> 3-demethylubiquinol-8 + H2O + NADP(3-)  (cytosol)
   Genes: FLICKFKO_03882

82. 2-Octaprenylphenol hydroxylase (NADPH) (OPHHXy)
   2-octaprenylphenol + hydron + NADPH(4-) + dioxygen -> 3-(all-trans-octaprenyl)benzene-1,2-diol + H2O + NADP(3-)  (cytosol)
   Genes: FLICKFKO_00908

83. alanine transaminase (ALATA_L2)
   L-alanine + pyridoxal 5'-phosphate(2-) -> pyridoxamine 5'-phosphate(1-) + pyruvate  (cytosol)
   Genes: FLICKFKO_03619 or FLICKFKO_01286

84. pyridoxamine 5'-phosphate oxidase (PYAM5PO), EC 1.4.3.5
   H2O + dioxygen + pyridoxamine 5'-phosphate(1-) -> hydrogen peroxide + ammonium + pyridoxal 5'-phosphate(2-)  (cytosol)
   Genes: FLICKFKO_02443

85. D-alanine transaminase (ALATA_D2)
   D-alanine + pyridoxal 5'-phosphate(2-) -> pyridoxamine 5'-phosphate(1-) + pyruvate  (cytosol)
   Genes: FLICKFKO_01286 or FLICKFKO_03619

86. hypothetical enyme (HYPOE), EC 3.1.3.74
   H2O + pyridoxamine 5'-phosphate(1-) -> phosphate + pyridoxaminium(1+)  (cytosol)

87. Pyridoxal 5-phosphate phosphatase (PYDXPP), EC 3.1.3.74
   H2O + pyridoxal 5'-phosphate(2-) -> phosphate + pyridoxal  (cytosol)
   Genes: FLICKFKO_04086 or FLICKFKO_05270 or FLICKFKO_03778 or FLICKFKO_03873

88. O-Phospho-4-hydroxy-L-threonine:2-oxoglutarate aminotransferase (OHPBAT), EC 2.6.1.52
   L-glutamate(1-) + (R)-3-hydroxy-2-oxo-4-(phosphonatoooxy)butanoate <-> 2-oxoglutarate(2-) + 4-(phosphonatooxy)-L-threonine(2-)  (cytosol)
   Genes: FLICKFKO_03584

89. pantothenate kinase (PNTK), EC 2.7.1.33
   ATP(4-) + (R)-pantothenate -> (R)-4'-phosphonatopantothenate(3-) + ADP(3-) + hydron  (cytosol)
   Genes: FLICKFKO_05110

90. Pyridoxine 5-phosphate phosphatase (PDXPP), EC 3.1.3.74
   H2O + pyridoxine 5'-phosphate(2-) -> phosphate + pyridoxine  (cytosol)
   Genes: FLICKFKO_03778

91. pyridoxine kinase (PYDXNK), EC 2.7.1.35
   ATP(4-) + pyridoxine -> ADP(3-) + hydron + pyridoxine 5'-phosphate(2-)  (cytosol)
   Genes: FLICKFKO_01420

92. pyridoxine 5'-phosphate oxidase (PDX5POi), EC 1.4.3.5
   dioxygen + pyridoxine 5'-phosphate(2-) -> hydrogen peroxide + pyridoxal 5'-phosphate(2-)  (cytosol)
   Genes: FLICKFKO_02443

93. nicotinamidase (NNAM), EC 3.5.1.19
   H2O + nicotinamide -> nicotinate + ammonium  (cytosol)
   Genes: FLICKFKO_02311

94. nicotinic acid mononucleotide pyrophosphorylase (NAMNPP), EC 6.3.4.21
   ATP(4-) + H2O + nicotinate + 5-O-phosphonato-alpha-D-ribofuranosyl diphosphate(5-) -> ADP(3-) + nicotinate D-ribonucleotide(2-) + phosphate + diphosphate(3-)  (cytosol)
   Genes: FLICKFKO_03560

95. thiazole phosphate synthesis (THZPSN)
   ATP(4-) + L-cysteine zwitterion + 1-deoxy-D-xylulose 5-phosphate(2-) + L-tyrosine -> p-hydroxybenzyl alcohol + 4-methyl-5-(2-phosphonatooxyethyl)thiazole(2-) + L-alanine + adenosine 5'-monophosphate(2-) + CO2 + H2O + hydron + diphosphate(3-)  (cytosol)
   Genes: FLICKFKO_00714

96. triphosphoribosyl-dephospho-CoA synthase (TPRDCOAS), EC 2.4.2.52
   ATP(4-) + 3'-dephospho-CoA(2-) -> 2'-(5-triphosphoribosyl)-3'-dephospho-CoA(6-) + adenine  (cytosol)
   Genes: FLICKFKO_03931

97. thiamine-phosphate kinase (TMPK), EC 2.7.4.16
   ATP(4-) + thiamine(1+) monophosphate(2-) -> ADP(3-) + thiamine(1+) diphosphate(3-)  (cytosol)
   Genes: FLICKFKO_04117

98. thiamin pyrophosphatase (TDP), EC 3.6.1, 3.6.1.-, 3.6.1.15
   H2O + thiamine(1+) diphosphate(3-) -> hydron + phosphate + thiamine(1+) monophosphate(2-)  (cytosol)
   Genes: FLICKFKO_03104

99. riboflavin synthase (RBFSb), EC 2.5.1.9
   2 6,7-dimethyl-8-(1-D-ribityl)lumazine -> 5-amino-6-(D-ribitylamino)uracil + riboflavin  (cytosol)
   Genes: FLICKFKO_02418

100. hydroxymethylpyrimidine kinase (ATP) (HMPK1), EC 2.7.1.49
   4-amino-5-hydroxymethyl-2-methylpyrimidine + ATP(4-) -> 4-amino-2-methyl-5-phosphonatooxymethylpyrimidine(2-) + ADP(3-) + hydron  (cytosol)
   Genes: FLICKFKO_01802 or FLICKFKO_01420

101. phosphomethylpyrimidine kinase (PMPK), EC 2.7.4.7
   4-amino-2-methyl-5-phosphonatooxymethylpyrimidine(2-) + ATP(4-) -> 4-amino-2-methyl-5-diphosphonatooxymethylpyrimidine(3-) + ADP(3-)  (cytosol)
   Genes: FLICKFKO_01802

102. 2-Methyl-4-amino-5-hydroxymethylpyrimidine diphosphatase (2MAHMP)
   4-amino-2-methyl-5-diphosphonatooxymethylpyrimidine(3-) + H2O -> 4-amino-2-methyl-5-phosphonatooxymethylpyrimidine(2-) + hydron + phosphate  (cytosol)
   Genes: FLICKFKO_04086 or FLICKFKO_03104

103. isochorismate synthase (ICHORS), EC 5.4.4.2
   chorismate(2-) <-> isochorismate(2-)  (cytosol)
   Genes: FLICKFKO_01563

104. isochorismatase (ICHORT), EC 3.3.2.1
   H2O + isochorismate(2-) -> 2,3-dihydroxy-2,3-dihydrobenzoate + pyruvate  (cytosol)
   Genes: FLICKFKO_03950

105. glutamate-1-semialdehyde aminotransferase (G1SAT), EC 5.4.3.8
   (S)-4-amino-5-oxopentanoic acid <-> 5-aminolevulinic acid  (cytosol)
   Genes: FLICKFKO_04462

106. porphobilinogen synthase (PPBNGS), EC 4.2.1.24
   2 5-aminolevulinic acid -> 2 H2O + hydron + porphobilinogen(1-)  (cytosol)
   Genes: FLICKFKO_04165

107. hydroxymethylbilane synthase (HMBS), EC 2.5.1.61, 4.3.1.8
   H2O + 4 porphobilinogen(1-) -> preuroporphyrinogen(8-) + 4 ammonium  (cytosol)
   Genes: FLICKFKO_05292

108. uroporphyrinogen-III synthase (UPP3S), EC 4.2.1.75
   preuroporphyrinogen(8-) -> H2O + uroporphyrinogen III(8-)  (cytosol)
   Genes: FLICKFKO_05293

109. uroporphyrinogen methyltransferase (UPP3MT), EC 2.1.1.107
   2 (S)-S-adenosyl-L-methionine + uroporphyrinogen III(8-) -> 2 S-adenosyl-L-homocysteine zwitterion + precorrin-2(7-) + hydron  (cytosol)
   Genes: FLICKFKO_00463

110. 4-amino-4-deoxychorismate synthase (ADCS), EC 2.6.1.85
   chorismate(2-) + L-glutamine -> 4-amino-4-deoxychorismate(1-) + L-glutamate(1-)  (cytosol)
   Genes: FLICKFKO_02265 and FLICKFKO_00471

111. 4-aminobenzoate synthase (ADCL), EC 4.1.3.38
   4-amino-4-deoxychorismate(1-) -> 4-aminobenzoate + hydron + pyruvate  (cytosol)
   Genes: FLICKFKO_03224 or FLICKFKO_05038

112. dihydropteroate synthase (DHPS2_1), EC 2.5.1.15
   4-aminobenzoate + (2-amino-4-hydroxy-7,8-dihydropteridin-6-yl)methyl diphosphate(3-) -> 7,8-dihydropteroate + diphosphate(3-)  (cytosol)
   Genes: FLICKFKO_00637

113. dihydrofolate synthase (DHFS), EC 6.3.2.12, 6.3.2.17
   ATP(4-) + 7,8-dihydropteroate + L-glutamate(1-) -> ADP(3-) + dihydrofolate(2-) + hydron + phosphate  (cytosol)
   Genes: FLICKFKO_01517

114. p-aminobenzoyl-glutamate hydrolase (4ABZGLUH)
   N-(4-aminobenzoyl)-L-glutamate + H2O <-> 4-aminobenzoate + L-glutamate(1-)  (cytosol)
   Genes: FLICKFKO_02814 and FLICKFKO_02813

115. gamma-glutamylcysteine synthetase (GLUCYS), EC 6.3.2.2
   ATP(4-) + L-cysteine zwitterion + L-glutamate(1-) -> ADP(3-) + L-gamma-glutamyl-L-cysteinate(1-) + hydron + phosphate  (cytosol)
   Genes: FLICKFKO_01151

116. glutathione synthetase (GTHS), EC 6.3.2.3
   ATP(4-) + L-gamma-glutamyl-L-cysteinate(1-) + glycine -> ADP(3-) + glutathionate(1-) + hydron + phosphate  (cytosol)
   Genes: FLICKFKO_00863

117. nicotinamide-nucleotide amidase (NMNDA), EC 3.5.1.42
   H2O + NMN(-) -> ammonium + nicotinate D-ribonucleotide(2-)  (cytosol)
   Genes: FLICKFKO_01139

118. NAD synthase (nh3) (NADS1), EC 6.3.1.5, 6.3.5.1
   ATP(4-) + deamido-NAD(2-) + ammonium -> adenosine 5'-monophosphate(2-) + hydron + NAD(1-) + diphosphate(3-)  (cytosol)
   Genes: FLICKFKO_02340

119. 1-Deoxy-D-xylulose kinase (DXYLK), EC 2.7.1
   ATP(4-) + 1-deoxy-D-xylulose -> ADP(3-) + 1-deoxy-D-xylulose 5-phosphate(2-) + hydron  (cytosol)
   Genes: FLICKFKO_00228

120. 3-methyl-2-oxobutanoate hydroxymethyltransferase (MOHMT), EC 2.1.2.11
   3-methyl-2-oxobutanoate + H2O + (6R)-5,10-methylenetetrahydrofolate(2-) -> 2-dehydropantoate + (6S)-5,6,7,8-tetrahydrofolate(2-)  (cytosol)
   Genes: FLICKFKO_04536

121. thiamine kinase (TMK), EC 2.7.1.89
   ATP(4-) + thiamine(1+) -> ADP(3-) + hydron + thiamine(1+) monophosphate(2-)  (cytosol)
   Genes: FLICKFKO_03214

122. Chorismate pyruvate lyase (CHRPL), EC 4.1.3.40
   chorismate(2-) -> 4-hydroxybenzoate + pyruvate  (cytosol)
   Genes: FLICKFKO_05038 or FLICKFKO_03224

123. L-aspartate oxidase (ASPO3)
   L-aspartate(1-) + ubiquinone-8 -> hydron + iminoaspartate + ubiquinol-8  (cytosol)
   Genes: FLICKFKO_01263

124. quinolinate synthase (QULNS_1), EC 2.5.1.72
   glycerone phosphate(2-) + iminoaspartate -> 2 H2O + phosphate + quinolinate(2-)  (cytosol)
   Genes: FLICKFKO_03794

125. L-aspartate oxidase (ASPO5), EC 1.5.99
   L-aspartate(1-) + fumarate(2-) -> hydron + iminoaspartate + succinate(2-)  (cytosol)
   Genes: FLICKFKO_01263

126. L-aspartate oxidase (ASPO4)
   L-aspartate(1-) + menaquinone-8 -> hydron + iminoaspartate + menaquinol-8  (cytosol)
   Genes: FLICKFKO_01263

127. L-aspartate oxidase (ASPO6), EC 1.4.3.16
   L-aspartate(1-) + dioxygen -> hydrogen peroxide + hydron + iminoaspartate  (cytosol)
   Genes: FLICKFKO_01263

128. 2,3-dihydroxybenzoylserine hydrolase (DHBSH)
   N-(2,3-dihydroxybenzoyl)-L-serinate + H2O -> 2,3-dihydroxybenzoate + L-serine  (cytosol)

129. NMN nucleosidase (NMNN), EC 3.2.2.14
   H2O + NMN(-) -> hydron + nicotinamide + D-ribofuranose 5-phosphate(2-)  (cytosol)

130. adenosylmethionine-8-amino-7-oxononanoate transaminase (AMAOTr), EC 2.6.1.62
   (8S)-8-amino-7-oxononanoic acid zwitterion + (S)-S-adenosyl-L-methionine <-> S-adenosyl-4-methylthio-2-oxobutanoate + (7R,8S)-7,8-diammoniononanoate  (cytosol)
   Genes: FLICKFKO_03724

131. dethiobiotin synthase (DBTS), EC 6.3.3.3
   ATP(4-) + CO2 + (7R,8S)-7,8-diammoniononanoate -> ADP(3-) + (4R,5S)-dethiobiotin(1-) + 3 hydron + phosphate  (cytosol)
   Genes: FLICKFKO_03720

132. glutathione hydralase (periplasmic) (GTHRDHpp), EC 3.4.19, 3.4.19.13
   glutathionate(1-) + H2O -> L-cysteinylglycine zwitterion + L-glutamate(1-)  (periplasm)
   Genes: FLICKFKO_00389

133. Malonyl-CoA methyltransferase (MALCOAMT)
   (S)-S-adenosyl-L-methionine + malonyl-CoA(5-) -> S-adenosyl-L-homocysteine zwitterion + malonyl-CoA methyl ester(4-)  (cytosol)
   Genes: FLICKFKO_03721

134. tyrosine lyase (TYRL), EC 4.1.99.19
   (S)-S-adenosyl-L-methionine + NADPH(4-) + L-tyrosine -> p-cresol + 5'-deoxyadenosine + dehydroglycinate + hydron + L-methionine + NADP(3-)  (cytosol)
   Genes: FLICKFKO_05094

135. carboxy-S-adenosyl-L-methionine synthase (CXSAMS)
   (S)-S-adenosyl-L-methionine + prephenate(2-) -> S-adenosyl-S-carboxymethyl-L-homocysteine dizwitterion + H2O + keto-phenylpyruvate  (cytosol)
   Genes: FLICKFKO_02203

136. 4-Hydroxy-L-threonine kinase (4HTHRK), EC 2.7.1
   4-hydroxy-L-threonine + ATP(4-) -> ADP(3-) + hydron + 4-(phosphonatooxy)-L-threonine(2-)  (cytosol)
   Genes: FLICKFKO_04666

137. GTP cyclohydrolase II (25drapp) (GTPCII2), EC 3.5.4.25
   GTP(4-) + 3 H2O -> 2,5-diamino-6-(1-D-ribosylamino)pyrimidin-4(3H)-one 5'-phosphate(2-) + formate + 2 hydron + diphosphate(3-)  (cytosol)
   Genes: FLICKFKO_02883

138. GTP diphosphokinase (GTPDPK), EC 2.7.6.5
   ATP(4-) + GTP(4-) -> adenosine 5'-monophosphate(2-) + guanosine 3'-diphosphate 5'-triphosphate(7-) + hydron  (cytosol)
   Genes: FLICKFKO_01050

139. guanosine 3'-diphosphate 5'-triphosphate 3'-diphosphatase (GDPTPDP), EC 3.1.7.2
   guanosine 3'-diphosphate 5'-triphosphate(7-) + H2O -> GTP(4-) + diphosphate(3-)  (cytosol)
   Genes: FLICKFKO_00149

140. GTP cyclohydrolase I (GTPCI), EC 3.5.4.16
   GTP(4-) + H2O -> 7,8-dihydroneopterin 3'-triphosphate(4-) + formate + hydron  (cytosol)
   Genes: FLICKFKO_01674

141. Dihydroneopterin triphosphate pyrophosphatase (DNTPPA), EC 3.6.1.67
   7,8-dihydroneopterin 3'-triphosphate(4-) + H2O -> 7,8-dihydroneopterin 3'-phosphate(2-) + hydron + diphosphate(3-)  (cytosol)
   Genes: FLICKFKO_02208 or FLICKFKO_04569

142. dihydroneopterin triphosphate 2'-epimerase (DHPTPE), EC 5.1.99.
   7,8-dihydroneopterin 3'-triphosphate(4-) <-> 7,8-dihydromonapterin 3-triphosphate(4-)  (cytosol)
   Genes: FLICKFKO_01529

143. 6-carboxy-5,6,7,8-tetrahydropterin synthase (CPH4S), EC 4.1.2.50
   7,8-dihydroneopterin 3'-triphosphate(4-) + H2O -> acetaldehyde + 5,6,7,8-tetrahydropterin-6-carboxylate + hydron + triphosphate(4-)  (cytosol)
   Genes: FLICKFKO_01073

144. guanosine-3',5'-bis(diphosphate) 3'-diphosphatase (PPGPPDP), EC 3.1.7.2
   H2O + guanosine 3',5'-bis(diphosphate)(6-) -> GDP(3-) + diphosphate(3-)  (cytosol)
   Genes: FLICKFKO_00149

145. GDP diphosphokinase (GDPDPK), EC 2.7.6.5
   ATP(4-) + GDP(3-) -> adenosine 5'-monophosphate(2-) + hydron + guanosine 3',5'-bis(diphosphate)(6-)  (cytosol)
   Genes: FLICKFKO_01050 or FLICKFKO_00149

Genes: FLICKFKO_03619, FLICKFKO_01286, FLICKFKO_04120, FLICKFKO_00769, FLICKFKO_02418, FLICKFKO_03650, FLICKFKO_05285, FLICKFKO_01403, FLICKFKO_00310, FLICKFKO_04111, FLICKFKO_05293, FLICKFKO_05087, FLICKFKO_04444, FLICKFKO_05091, FLICKFKO_00160, FLICKFKO_01420, FLICKFKO_02443, FLICKFKO_03584, FLICKFKO_04681, FLICKFKO_03906, FLICKFKO_01802, FLICKFKO_01225, FLICKFKO_01563, FLICKFKO_01567, FLICKFKO_03949, FLICKFKO_03950, FLICKFKO_04086, FLICKFKO_05270, FLICKFKO_03778, FLICKFKO_03873, FLICKFKO_04462, FLICKFKO_04112, FLICKFKO_03015, FLICKFKO_01093, FLICKFKO_04561, FLICKFKO_01601, FLICKFKO_00165, FLICKFKO_04445, FLICKFKO_02883, FLICKFKO_01100, FLICKFKO_01521, FLICKFKO_02265, FLICKFKO_00471, FLICKFKO_03224, FLICKFKO_05038, FLICKFKO_03907, FLICKFKO_01050, FLICKFKO_04058, FLICKFKO_01408, FLICKFKO_03407, FLICKFKO_05037, FLICKFKO_05110, FLICKFKO_00627, FLICKFKO_04566, FLICKFKO_04640, FLICKFKO_01139, FLICKFKO_02311, FLICKFKO_04539, FLICKFKO_03720, FLICKFKO_01151, FLICKFKO_02340, FLICKFKO_01999, FLICKFKO_02000, FLICKFKO_04117, FLICKFKO_00228, FLICKFKO_01273, FLICKFKO_04614, FLICKFKO_04165, FLICKFKO_03963, FLICKFKO_04536, FLICKFKO_03214, FLICKFKO_03959, FLICKFKO_00241, FLICKFKO_01674, FLICKFKO_01517, FLICKFKO_01263, FLICKFKO_00637, FLICKFKO_03794, FLICKFKO_02892, FLICKFKO_03104, FLICKFKO_05254, FLICKFKO_01074, FLICKFKO_01075, FLICKFKO_00149, FLICKFKO_02208, FLICKFKO_04569, FLICKFKO_04177, FLICKFKO_01529, FLICKFKO_05292, FLICKFKO_01092, FLICKFKO_03560, FLICKFKO_02479, FLICKFKO_04620, FLICKFKO_02001, FLICKFKO_00886, FLICKFKO_02297, FLICKFKO_02779, FLICKFKO_04107, FLICKFKO_05325, FLICKFKO_03724, FLICKFKO_00863, FLICKFKO_05231, FLICKFKO_05248, FLICKFKO_01568, FLICKFKO_04537, FLICKFKO_00924, FLICKFKO_00463, FLICKFKO_03931, FLICKFKO_03951, FLICKFKO_05263, FLICKFKO_01512, FLICKFKO_04457, FLICKFKO_01673, FLICKFKO_04178, FLICKFKO_05159, FLICKFKO_00389, FLICKFKO_03721, FLICKFKO_04088, FLICKFKO_04890, FLICKFKO_01073, FLICKFKO_01565, FLICKFKO_00907, FLICKFKO_02814, FLICKFKO_02813, FLICKFKO_01564, FLICKFKO_01566, FLICKFKO_02394, FLICKFKO_05094, FLICKFKO_02203, FLICKFKO_04666, FLICKFKO_03882, FLICKFKO_00908, FLICKFKO_00714